Cardiolipin Biosynthesis CL(i-15:0/i-16:0/20:0/23:0) (PW604253)

Organism: Bos taurus
Category: Metabolic
Propagated by homology from PW465527

Summary
Cardiolipin (CL) is an important component of the inner mitochondrial membrane where it constitutes about 20% of the total lipid composition. It is essential for the optimal function of numerous enzymes that are involved in mitochondrial energy metabolism (Wikipedia). Cardiolipin biosynthesis occurs mainly in the mitochondria, but there also exists an alternative synthesis route for CDP-diacylglycerol that takes place in the endoplasmic reticulum. This second route may supplement this pathway. All membrane-localized enzymes are coloured dark green in the image. First, dihydroxyacetone phosphate (or glycerone phosphate) from glycolysis is used by the cytosolic enzyme glycerol-3-phosphate dehydrogenase [NAD(+)] to synthesize sn-glycerol 3-phosphate. Second, the mitochondrial outer membrane enzyme glycerol-3-phosphate acyltransferase esterifies an acyl-group to the sn-1 position of sn-glycerol 3-phosphate to form 1-acyl-sn-glycerol 3-phosphate (lysophosphatidic acid or LPA). Third, the enzyme 1-acyl-sn-glycerol-3-phosphate acyltransferase converts LPA into phosphatidic acid (PA or 1,2-diacyl-sn-glycerol 3-phosphate) by esterifying an acyl-group to the sn-2 position of the glycerol backbone. PA is then transferred to the inner mitochondrial membrane to continue cardiolipin synthesis. Fourth, magnesium-dependent phosphatidate cytidylyltransferase catalyzes the conversion of PA into CDP-diacylglycerol. Fifth, CDP-diacylglycerol--glycerol-3-phosphate 3-phosphatidyltransferase synthesizes phosphatidylglycerophosphate (PGP). Sixth, phosphatidylglycerophosphatase and protein-tyrosine phosphatase dephosphorylates PGP to form phosphatidylglycerol (PG). Last, cardiolipin synthase catalyzes the synthesis of cardiolipin by transferring a phosphatidyl group from a second CDP-diacylglycerol to PG. It requires a divalent metal cation cofactor.

Reactions among these elements
1. Dihydroxyacetone phosphate + NADH => Glycerol 3-phosphate + NAD; enzyme: Glycerol-3-phosphate dehydrogenase [NAD(+)], cytoplasmic (GPD1)
2. Isopentadecanoyl-CoA + Glycerol 3-phosphate => Coenzyme A + LysoPA(i-15:0/0:0); enzyme: Glycerol-3-phosphate acyltransferase

Proteins
Glycerol-3-phosphate dehydrogenase [NAD(+)], cytoplasmic (GPD1, Q5EA88); Glycerol-3-phosphate dehydrogenase [NAD(+)], cytoplasmic (GPD1, Q2HJE6); Phosphatidate cytidylyltransferase 2 (CDS2, A0JNC1); CDP-diacylglycerol--glycerol-3-phosphate 3-phosphatidyltransferase, mitochondrial (PGS1, Q2KJ28); Glycerol-3-phosphate acyltransferase; 1-Acyl-sn-glycerol-3-phosphate acyltransferase epsilon; Phosphatidylglycerophosphatase and protein-tyrosine phosphatase 1; Cardiolipin synthase

Genes in the diagram
GPAM, AGPAT4, PTPMT1, CRLS1

Metabolites
CDP-DG(i-15:0/i-16:0); Coenzyme A; Cytidine monophosphate; Cytidine triphosphate; Dihydroxyacetone phosphate; Glycerol 3-phosphate; Hydrogen Ion; Isohexadecanoyl-CoA; Isopentadecanoyl-CoA; LysoPA(i-15:0/0:0); NAD; NADH; PG(16:0/16:0); Phosphate; Pyrophosphate; Water